Carbon fixation pathways in prokaryotes - Psychrobacter sp. PRwf-1
KEGG pathway prw00720
Organism: Psychrobacter sp. PRwf-1 (Prokaryotes > Bacteria > other Gammaproteobacteria > Psychrobacter)
Derived from the reference map by orthology, which does not show that the pathway is active here.
Class: Metabolism > Energy metabolism

[Phosphate acetyltransferase-acetate kinase pathway, acetyl-CoA => acetate (module M00579, complete in this genome)]
1. Acetyl-CoA <=> Acetyl phosphate. Acetyl-CoA + Orthophosphate <=> CoA + Acetyl phosphate (R00230, EC 2.3.1.8). Catalysed by phosphate acetyltransferase: PsycPRwf_0345.
2. Acetyl phosphate <=> Acetate. ATP + Acetate <=> ADP + Acetyl phosphate (R00315, EC 2.7.2.1). Catalysed by acetate kinase: PsycPRwf_0346.

[Reductive citrate cycle (Arnon-Buchanan cycle) (module M00173, partly present)]
1. Acetyl-CoA => Pyruvate. Reaction R01196 or R10866. No gene is listed for this step.
2. Pyruvate => Phosphoenolpyruvate. ATP + Pyruvate + H2O <=> AMP + Phosphoenolpyruvate + Orthophosphate (R00199, EC 2.7.9.2). Catalysed by pyruvate, water dikinase: PsycPRwf_0949.
3. Phosphoenolpyruvate => Oxaloacetate. Orthophosphate + Oxaloacetate <=> H2O + Phosphoenolpyruvate + CO2 (R00345, EC 4.1.1.31). Catalysed by phosphoenolpyruvate carboxylase: PsycPRwf_0561.
4. Oxaloacetate => (S)-Malate. (S)-Malate + NAD+ <=> Oxaloacetate + NADH + H+ (R00342, EC 1.1.1.37). Catalysed by malate dehydrogenase: PsycPRwf_1873.
5. (S)-Malate <=> Fumarate. (S)-Malate <=> Fumarate + H2O (R01082, EC 4.2.1.2). Catalysed by fumarate hydratase, class II: PsycPRwf_1975.
6. Fumarate <=> Succinate. Quinone + Succinate <=> Hydroquinone + Fumarate (R02164, EC 1.3.5.1). Catalysed by succinate dehydrogenase flavoprotein subunit: PsycPRwf_0263; succinate dehydrogenase iron-sulfur subunit: PsycPRwf_0264; succinate dehydrogenase cytochrome b subunit: PsycPRwf_0261; succinate dehydrogenase membrane anchor subunit: PsycPRwf_0262.
7. Succinate => Succinyl-CoA. ATP + Succinate + CoA <=> ADP + Orthophosphate + Succinyl-CoA (R00405, EC 6.2.1.5). Catalysed by succinyl-CoA synthetase alpha subunit: PsycPRwf_0270; succinyl-CoA synthetase beta subunit: PsycPRwf_0269.
8. Succinyl-CoA => 2-Oxoglutarate. Reaction R01197. No gene is listed for this step.
9. 2-Oxoglutarate => Isocitrate. Isocitrate + NADP+ <=> 2-Oxoglutarate + CO2 + NADPH + H+ (R00267, EC 1.1.1.42). Catalysed by isocitrate dehydrogenase: PsycPRwf_2086, PsycPRwf_2087.
10. Isocitrate => cis-Aconitate. Isocitrate <=> cis-Aconitate + H2O (R01900, EC 4.2.1.3). Catalysed by aconitate hydratase: PsycPRwf_0064; aconitate hydratase 2 / 2-methylisocitrate dehydratase: PsycPRwf_0901.
11. cis-Aconitate => Citrate. Citrate <=> cis-Aconitate + H2O (R01325, EC 4.2.1.3). Catalysed by aconitate hydratase: PsycPRwf_0064; aconitate hydratase 2 / 2-methylisocitrate dehydratase: PsycPRwf_0901.
12. Citrate => (3S)-Citryl-CoA. Reaction R01322. No gene is listed for this step.
13. (3S)-Citryl-CoA => Oxaloacetate + Acetyl-CoA. Reaction R00354. No gene is listed for this step.

[Further reactions]
Acetyl-CoA => Malonyl-CoA. ATP + Acetyl-CoA + HCO3- <=> ADP + Orthophosphate + Malonyl-CoA (R00742, EC 6.4.1.2). Catalysed by acetyl-CoA carboxylase, biotin carboxylase subunit: PsycPRwf_1658, PsycPRwf_2223; acetyl-CoA carboxylase carboxyl transferase subunit alpha: PsycPRwf_0332; acetyl-CoA carboxylase carboxyl transferase subunit beta: PsycPRwf_0757; acetyl-CoA carboxylase biotin carboxyl carrier protein: PsycPRwf_1657, PsycPRwf_2222, PsycPRwf_2228.
Acetoacetyl-CoA => Acetyl-CoA. 2 Acetyl-CoA <=> CoA + Acetoacetyl-CoA (R00238, EC 2.3.1.9). Catalysed by acetyl-CoA C-acetyltransferase: PsycPRwf_1186, PsycPRwf_1390, PsycPRwf_2011.
Formate + Tetrahydrofolate => 10-Formyltetrahydrofolate. Tetrahydrofolate + Formate + ATP <=> ADP + Orthophosphate + 10-Formyltetrahydrofolate (R00943, EC 6.3.4.3). Catalysed by formate--tetrahydrofolate ligase: PsycPRwf_2355.
10-Formyltetrahydrofolate => 5,10-Methenyltetrahydrofolate. 5,10-Methenyltetrahydrofolate + H2O <=> 10-Formyltetrahydrofolate + H+ (R01655, EC 3.5.4.9). Catalysed by methylenetetrahydrofolate dehydrogenase (NADP+) / methenyltetrahydrofolate cyclohydrolase: PsycPRwf_1815.
5,10-Methenyltetrahydrofolate => 5,10-Methylenetetrahydrofolate. 5,10-Methylenetetrahydrofolate + NADP+ <=> 5,10-Methenyltetrahydrofolate + NADPH (R01220, EC 1.5.1.5). Catalysed by methylenetetrahydrofolate dehydrogenase (NADP+) / methenyltetrahydrofolate cyclohydrolase: PsycPRwf_1815.
5,10-Methylenetetrahydrofolate => 5-Methyltetrahydrofolate. 5-Methyltetrahydrofolate + NAD+ <=> 5,10-Methylenetetrahydrofolate + NADH + H+ (R07168, EC 1.5.1.54). Catalysed by methylenetetrahydrofolate reductase (NADH): PsycPRwf_0914.
Acetate => Acetyl-CoA. ATP + Acetate + CoA <=> AMP + Diphosphate + Acetyl-CoA (R00235, EC 6.2.1.1). Catalysed by acetyl-CoA synthetase: PsycPRwf_0624, PsycPRwf_0862.

[Modules complete in this genome]
Phosphate acetyltransferase-acetate kinase pathway, acetyl-CoA => acetate (M00579)
